Lipopolysaccharide biosynthesis in Rickettsia prowazekii str. Madrid E
Subsystem of KBase model GCF_000195735.1, a genome-scale metabolic model of Rickettsia prowazekii str. Madrid E. It holds 18 reactions and 8 genes.
The model file names no subsystems; reactions are grouped by the subsystem or pathway that their identifiers have in BiGG, VMH, KEGG or MetaCyc, so a group may be only a fragment of its pathway.

- H2O + Phosphoenolpyruvate + D-Arabinose5-phosphate → Phosphate + 3-Deoxy-D-manno-octulosonate8-phosphate in the cytosol. phosphoenolpyruvate:D-arabinose-5-phosphate C-(1-carboxyvinyl)transferase (phosphate-hydrolysing, 2-carboxy-2-oxoethyl-forming) (EC 2.5.1.55, 4.1.2.16), encoded by RP062. KEGG R03254.
- H2O + 3-Deoxy-D-manno-octulosonate8-phosphate → Phosphate + KDO in the cytosol. 3-Deoxy-D-manno-octulosonate-8-phosphate 8-phosphohydrolase (EC 3.1.3.45), no gene assigned. KEGG R03350.
- CTP + KDO → PPi + H+ + CMP-KDO in the cytosol. CTP:3-deoxy-D-manno-octulosonate cytidylyltransferase (EC 2.7.7.38), encoded by RP379. KEGG R03351.
- CMP-KDO + KDO-lipid IV(A) → CMP + H+ + kdo2-lipid iva in the cytosol. CMP-3-deoxy-D-manno-oct-2-ulosonate:(KDO)-lipid IVA 3-deoxy-D-manno-oct-2-ulosonate transferase (EC 2.4.99.13), no gene assigned. KEGG R06285.
- kdo2-lipid iva + Dodecanoyl-ACP → Lauroyl-KDO2-lipid IV(A) + ACP in the cytosol. Endotoxin Synthesis (lauroyl transferase) (EC 2.3.1.-, 2.3.1.241), encoded by RP718. KEGG R05146.
- Lauroyl-KDO2-lipid IV(A) + Myristoyl-ACP → kdo2-lipid a + ACP in the cytosol. Endotoxin Synthesis (myristoyl transferase) (EC 2.3.1.-), no gene assigned. KEGG R05075.
- CMP-KDO + Lipid IV(A) → CMP + H+ + KDO-lipid IV(A) in the cytosol. CMP-3-deoxy-D-manno-oct-2-ulosonate:lipid IVA 3-deoxy-D-manno-oct-2-ulosonate transferase (EC 2.4.99.12), no gene assigned. KEGG R04658.
- UDP-N-acetylglucosamine + H+ + HMA → UDP-3-O-(beta-hydroxymyristoyl)-N-acetylglucosamine + ACP in the cytosol. (R)-3-Hydroxytetradecanoly-[acyl-carrier-protein]:UDP-N-acetyl-glucosamine 3-O-(3-hydroxytetradecanoyl)transferase (EC 2.3.1.129), encoded by RP007. KEGG R04567.
- H2O + UDP-3-O-(beta-hydroxymyristoyl)-N-acetylglucosamine ⇌ Acetate + UDP-3-O-(beta-hydroxymyristoyl)-D-glucosamine in the cytosol. UDP-3-O-[(3R)-3-hydroxymyristoyl]-N-acetylglucosamine amidohydrolase (EC 3.5.1.108), encoded by RP254. KEGG R04587.
- UDP-3-O-(beta-hydroxymyristoyl)-D-glucosamine + HMA → UDP-2,3-bis(3-hydroxytetradecanoyl)glucosamine + ACP in the cytosol. (3R)-3-hydroxymyristoyl-[acyl-carrier protein]:UDP-3-O-[(3R)-3-hydroxymyristoyl]-alpha-D-glucosamine N-acetyltransferase (EC 2.3.1.191), encoded by RP009. KEGG R04550.
- UDP-2,3-bis(3-hydroxytetradecanoyl)glucosamine + Lipid X ⇌ UDP + Lipid A disaccharide in the cytosol. UDP-2,3-bis(3-hydroxytetradecanoyl)glucosamine:2,3-bis-(3-hydroxytetradecanoyl)-alpha-D-glucosaminyl-1-phosphate 2,3-bis(3-hydroxytetradecanoyl)-glucosaminyltransferase (EC 2.4.1.182), encoded by RP321. KEGG R04606.
- ATP + Lipid A disaccharide ⇌ ADP + H+ + Lipid IV(A) in the cytosol. ATP:2,3,2',3'-tetrakis(3-hydroxytetradecanoyl)-D-glucosaminyl-beta-D-1,6-glucosaminyl-alpha-phosphate 4-O'-phosphotransferase (EC 2.7.1.130), encoded by RP719. KEGG R04657.
- H2O + UDP-2,3-bis(3-hydroxytetradecanoyl)glucosamine → 2 H+ + UMP + Lipid X in the cytosol. UDP-2,3-bis[(3R)-3-hydroxymyristoyl]-alpha-D-glucosamine 2,3-bis[(3R)-3-hydroxymyristoyl]-beta-D-glucosaminyl 1-phosphate phosphohydrolase (EC 3.6.1.54), no gene assigned. KEGG R04549.
- Sedoheptulose7-phosphate → D-Glycero-D-manno-heptose7-phosphate in the cytosol. D-glycero-beta-D-manno-heptose-7-phosphate aldose-ketose-isomerase (EC 5.3.1.28), no gene assigned. KEGG R09768.
- ATP + D-Glycero-D-manno-heptose7-phosphate → ADP + H+ + D-Glycero-D-manno-heptose1-7-bisphosphate in the cytosol. ATP:D-glycero-beta-D-manno-heptose 7-phosphate 1-phosphotransferase (EC 2.7.1.167), no gene assigned. KEGG R05646.
- H2O + D-Glycero-D-manno-heptose1-7-bisphosphate → Phosphate + D-Glycero-D-manno-heptose1-phosphate in the cytosol. D-glycero-beta-D-manno-heptose 1,7-bisphosphate 7-phosphohydrolase (EC 3.1.3.82), no gene assigned. KEGG R05647.
- ATP + D-Glycero-D-manno-heptose1-phosphate → PPi + ADP-D-glycero-D-manno-heptose in the cytosol. ATP:D-glycero-beta-D-manno-heptose 1-phosphate adenylyltransferase (EC 2.7.7.70), no gene assigned. KEGG R05644.
- ADP-D-glycero-D-manno-heptose → ADP-L-glycero-D-manno-heptose in the cytosol. ADP-D-glycero-D-manno-heptose 6-epimerase (EC 5.1.3.20), no gene assigned. KEGG R05176.